LPlantarum (Anna-cell/mimeco): streptorubin B biosynthesis
Organism: an organism or community that the file does not name
47 reactions and 6 genes.

reaction | equation | compartment | EC | gene rule | PMID
Dodecanoyl-[acyl-carrier protein]:malonyl-CoA C-acyltransferase(decarboxylating, oxoacyl- and enoyl-reducing) | H+ + NADH + (2E)-Dodecenoyl-[acp] => NAD + Dodecanoyl-ACP | cytosol | 1.3.1.9 | WP_003640707.1 or WP_003644338.1 | -
dodecanoyl-[acyl-carrier-protein]:malonyl-[acyl-carrier-protein] C-acyltransferase (decarboxylating) | H+ + Dodecanoyl-ACP + Malonyl-acyl-carrierprotein- => CO2 + 3-oxotetradecanoyl-acp + ACP | cytosol | 2.3.1.179, 2.3.1.41 | WP_003640409.1 or WP_003640707.1 or WP_003644335.1 or WP_013355225.1 | -
acetyl-CoA:[acyl-carrier-protein] S-acetyltransferase | Acetyl-CoA + ACP <=> CoA + Acetyl-ACP | cytosol | 2.3.1.180 | WP_003640409.1 or WP_003640707.1 or WP_013355225.1 | -
Acyl-[acyl-carrier-protein]:malonyl-[acyl-carrier-protein] C-acyltransferase (decarboxylating) | H+ + Malonyl-acyl-carrierprotein- + Acetyl-ACP => CO2 + Acetoacetyl-ACP + ACP | cytosol | 2.3.1.179, 2.3.1.41 | WP_003640409.1 or WP_003640707.1 or WP_003644335.1 or WP_013355225.1 | -
(3R)-3-Hydroxybutanoyl-[acyl-carrier-protein] hydro-lyase | (R)-3-Hydroxybutanoyl-[acyl-carrier protein] => H2O + But-2-enoyl-[acyl-carrier protein] | cytosol | 4.2.1.59, 4.2.1.58, 4.2.1.60, 4.2.1.61 | WP_003640408.1 | -
Butyryl-[acyl-carrier protein]:malonyl-CoA C-acyltransferase(decarboxylating, oxoacyl- and enoyl-reducing) | H+ + NADH + But-2-enoyl-[acyl-carrier protein] => NAD + Butyryl-ACP | cytosol | 1.3.1.9 | WP_003640707.1 or WP_003644338.1 | -
butyryl-[acyl-carrier protein]:malonyl-[acyl-carrier-protein] C-acyltransferase (decarboxylating) | H+ + Butyryl-ACP + Malonyl-acyl-carrierprotein- => CO2 + 3-Oxohexanoyl-[acp] + ACP | cytosol | 2.3.1.179, 2.3.1.41 | WP_003640409.1 or WP_003640707.1 or WP_003644335.1 or WP_013355225.1 | -
3-hydroxyacyl-[acyl-carrier-protein] dehydratase (n-C4:0) | (R)-3-Hydroxyacyl-[acyl-carrier protein] <=> H2O + But-2-enoyl-[acyl-carrier protein] | cytosol | 4.2.1.59, 4.2.1.58, 4.2.1.60, 4.2.1.61 | WP_003640408.1 | -
(3R)-3-Hydroxybutanoyl-[acyl-carrier-protein] hydro-lyase | D-3-Hydroxyhexanoyl-[acp] <=> H2O + (2E)-Hexenoyl-[acp] | cytosol | 4.2.1.59, 4.2.1.58, 4.2.1.60, 4.2.1.61 | WP_003640408.1 or WP_003640707.1 | -
Hexanoyl-[acyl-carrier protein]:malonyl-CoA C-acyltransferase(decarboxylating, oxoacyl- and enoyl-reducing) | H+ + NADH + (2E)-Hexenoyl-[acp] => NAD + Hexanoyl-ACP | cytosol | 1.3.1.9 | WP_003640707.1 or WP_003644338.1 | -
hexanoyl-[acyl-carrier protein]:malonyl-[acyl-carrier-protein] C-acyltransferase (decarboxylating) | H+ + Hexanoyl-ACP + Malonyl-acyl-carrierprotein- => CO2 + 3-oxooctanoyl-acp + ACP | cytosol | 2.3.1.179, 2.3.1.41 | WP_003640409.1 or WP_003640707.1 or WP_003644335.1 or WP_013355225.1 | -
(3R)-3-Hydroxypalmitoyl-[acyl-carrier-protein] hydro-lyase | R-3-hydroxypalmitoyl-acyl-carrierprotein- <=> H2O + (2E)-Hexadecenoyl-[acp] | cytosol | 4.2.1.59, 4.2.1.58, 4.2.1.60, 4.2.1.61 | WP_003640408.1 or WP_003640707.1 | -
Hexadecanoyl-[acyl-carrier protein]:malonyl-CoA C-acyltransferase(decarboxylating, oxoacyl- and enoyl-reducing) | H+ + NADH + (2E)-Hexadecenoyl-[acp] => NAD + hexadecanoyl-acp | cytosol | 1.3.1.9 | WP_003640707.1 or WP_003644338.1 | -
trans hexadecenoyl-[acp] reductase | H+ + NADH + (2E)-Hexadecenoyl-[acp] => NAD + Palmitoyl-ACP | cytosol | 1.3.1.9 | WP_003644338.1 | -
3-oxoacyl-[acyl-carrier-protein] synthase (n-C18:0) | H+ + Malonyl-acyl-carrierprotein- + Palmitoyl-ACP => CO2 + ACP + 3-Oxooctadecanoyl-[acyl-carrier protein] | cytosol | 2.3.1.179, 2.3.1.41 | WP_003644335.1 | -
(3R)-3-Hydroxybutanoyl-[acyl-carrier-protein] hydro-lyase | (R)-3-Hydroxydecanoyl-[acyl-carrier protein] <=> H2O + (2E)-Decenoyl-[acp] | cytosol | 4.2.1.59, 4.2.1.58, 4.2.1.60, 4.2.1.61 | WP_003640408.1 or WP_003640707.1 | -
Decanoyl-[acyl-carrier protein]:malonyl-CoA C-acyltransferase(decarboxylating, oxoacyl- and enoyl-reducing) | H+ + NADH + (2E)-Decenoyl-[acp] => NAD + Decanoyl-ACP | cytosol | 1.3.1.9 | WP_003640707.1 or WP_003644338.1 | -
Decanoyl-[acyl-carrier protein]:malonyl-[acyl-carrier-protein] C-acyltransferase (decarboxylating) | H+ + Decanoyl-ACP + Malonyl-acyl-carrierprotein- => CO2 + 3-oxododecanoyl-acp + ACP | cytosol | 2.3.1.179, 2.3.1.41 | WP_003640409.1 or WP_003640707.1 or WP_003644335.1 or WP_013355225.1 | -
(3R)-3-Hydroxybutanoyl-[acyl-carrier-protein] hydro-lyase | (R)-3-Hydroxyoctanoyl-[acyl-carrier protein] => H2O + (2E)-Octenoyl-[acp] | cytosol | 4.2.1.59, 4.2.1.58, 4.2.1.60, 4.2.1.61 | WP_003640408.1 or WP_003640707.1 | -
Octanoyl-[acyl-carrier protein]:malonyl-CoA C-acyltransferase(decarboxylating, oxoacyl- and enoyl-reducing) | H+ + NADH + (2E)-Octenoyl-[acp] => NAD + Octanoyl-ACP | cytosol | 1.3.1.9 | WP_003640707.1 or WP_003644338.1 | -
Octanoyl-[acyl-carrier protein]:malonyl-[acyl-carrier-protein] C-acyltransferase (decarboxylating) | H+ + Octanoyl-ACP + Malonyl-acyl-carrierprotein- => CO2 + 3-oxodecanoyl-acp + ACP | cytosol | 2.3.1.179, 2.3.1.41 | WP_003640409.1 or WP_003640707.1 or WP_003644335.1 or WP_013355225.1 | -
(3R)-3-Hydroxypalmitoyl-[acyl-carrier-protein] hydro-lyase | HMA <=> H2O + (2E)-Tetradecenoyl-[acp] | cytosol | 4.2.1.59, 4.2.1.58, 4.2.1.60, 4.2.1.61 | WP_003640408.1 or WP_003640707.1 | -
Tetradecanoyl-[acyl-carrier protein]:malonyl-CoA C-acyltransferase(decarboxylating, oxoacyl- and enoyl-reducing) | H+ + NADH + (2E)-Tetradecenoyl-[acp] => NAD + Myristoyl-ACP | cytosol | 1.3.1.9 | WP_003640707.1 or WP_003644338.1 | -
Tetradecanoyl-[acyl-carrier protein]:malonyl-[acyl-carrier-protein] C-acyltransferase (decarboxylating) | H+ + Myristoyl-ACP + Malonyl-acyl-carrierprotein- => CO2 + 3-oxohexadecanoyl-acp + ACP | cytosol | 2.3.1.179, 2.3.1.41 | WP_003640409.1 or WP_003640707.1 or WP_003644335.1 or WP_013355225.1 | -
acyl-[acyl-carrier-protein]:NAD+ oxidoreductase | H+ + NADH + trans-2,3-Dehydroacyl-[acyl-carrier protein] => NAD + Acyl-[acyl-carrier protein] | cytosol | 1.3.1.9 | WP_003644338.1 | -
(3R)-3-Hydroxypalmitoyl-[acyl-carrier protein] hydro-lyase | R-3-hydroxypalmitoyl-acyl-carrierprotein- <=> H2O + 2-Hexadecenoyl-[acyl-carrier protein] | cytosol | 4.2.1.59, 4.2.1.58, 4.2.1.60, 4.2.1.61 | WP_003640408.1 | -
rxn07579 | H+ + NADH + (2E)-Octadecenoyl-[acp] => NAD + Stearoyl-[acyl-carrier protein] | cytosol | 1.3.1.9 | WP_003644338.1 | -
3-hydroxyacyl-[acyl-carrier-protein] dehydratase (n-C12:1) | (R)-3-hydroxy-cis-dodec-5-enoyl-[acyl-carrier protein] => H2O + trans-3-cis-5-dodecenoyl-[acyl-carrier protein] | cytosol | 4.2.1.59, 4.2.1.58, 4.2.1.60, 4.2.1.61 | WP_003640408.1 | -
enoyl-[acyl-carrier-protein] reductase (NADH) (n-C12:1) | H+ + NADH + trans-3-cis-5-dodecenoyl-[acyl-carrier protein] <=> NAD + cis-dodec-5-enoyl-[acyl-carrier protein] | cytosol | 1.3.1.9 | WP_003644338.1 | -
3-oxoacyl-[acyl-carrier-protein] synthase (n-C14:1) | H+ + Malonyl-acyl-carrierprotein- + cis-dodec-5-enoyl-[acyl-carrier protein] => CO2 + ACP + 3-oxo-cis-myristol-7-eoyl-[acyl-carrier protein] | cytosol | 2.3.1.179, 2.3.1.41 | WP_003644335.1 | -
3-hydroxyacyl-[acyl-carrier-protein] dehydratase (n-C14:1) | (R)-3-hydroxy-cis-myristol-7-eoyl-[acyl-carrier protein] => H2O + trans-3-cis-7-myristoleoyl-[acyl-carrier protein] | cytosol | 4.2.1.59, 4.2.1.58, 4.2.1.60, 4.2.1.61 | WP_003640408.1 | -
enoyl-[acyl-carrier-protein] reductase (NADH) (n-C14:1) | H+ + NADH + trans-3-cis-7-myristoleoyl-[acyl-carrier protein] <=> NAD + Tetradecenoyl-ACP | cytosol | 1.3.1.9 | WP_003644338.1 | -
3-oxoacyl-[acyl-carrier-protein] synthase (n-C16:1) | H+ + Malonyl-acyl-carrierprotein- + Tetradecenoyl-ACP => CO2 + ACP + 3-oxo-cis-palm-9-eoyl-[acyl-carrier protein] | cytosol | 2.3.1.179, 2.3.1.41 | WP_003644335.1 | -
3-hydroxyacyl-[acyl-carrier-protein] dehydratase (n-C16:1) | (R)-3-hydroxy-cis-palm-9-eoyl-[acyl-carrier protein] => H2O + trans-3-cis-9-palmitoleoyl-[acyl-carrier protein] | cytosol | 4.2.1.59, 4.2.1.58, 4.2.1.60, 4.2.1.61 | WP_003640408.1 | -
enoyl-[acyl-carrier-protein] reductase (NADH) (n-C16:1) | H+ + NADH + trans-3-cis-9-palmitoleoyl-[acyl-carrier protein] <=> NAD + Hexadecenoyl-ACP | cytosol | 1.3.1.9 | WP_003644338.1 | -
3-oxoacyl-[acyl-carrier-protein] synthase (n-C18:1) | H+ + Malonyl-acyl-carrierprotein- + Hexadecenoyl-ACP => CO2 + ACP + 3-oxo-cis-vacc-11-enoyl-[acyl-carrier protein] | cytosol | 2.3.1.179, 2.3.1.41 | WP_003644335.1 | -
3-hydroxyacyl-[acyl-carrier-protein] dehydratase (n-C18:0) | R-3-Hydroxyoctadecanoyl-acyl-carrierprotein- => H2O + trans-octadec-2-enoyl-[acyl-carrier protein] | cytosol | 4.2.1.59, 4.2.1.58, 4.2.1.60, 4.2.1.61 | WP_003640408.1 | -
3-hydroxyacyl-[acyl-carrier-protein] dehydratase (n-C18:1) | (R)-3-hydroxy-cis-vacc-11-enoyl-[acyl-carrier protein] => H2O + trans-3-cis-11-vacceoyl-[acyl-carrier protein] | cytosol | 4.2.1.59, 4.2.1.58, 4.2.1.60, 4.2.1.61 | WP_003640408.1 | -
enoyl-[acyl-carrier-protein] reductase (NADH) (n-C18:1) | H+ + NADH + trans-3-cis-11-vacceoyl-[acyl-carrier protein] <=> NAD + Octadecenoyl-ACP | cytosol | 1.3.1.9 | WP_003644338.1 | -
3-oxoacyl-[acyl-carrier-protein] synthase (n-C12:1) | H+ + Malonyl-acyl-carrierprotein- + cis-dec-3-enoyl-[acyl-carrier protein] => CO2 + ACP + 3-oxo-cis-dodec-5-enoyl-[acyl-carrier protein] | cytosol | 2.3.1.179, 2.3.1.41 | WP_003644335.1 | -
beta-ketoacyl-ACP synthase (2) | H+ + Acetyl-CoA + Malonyl-acyl-carrierprotein- => CO2 + CoA + Acetoacetyl-ACP | cytosol | 2.3.1.180 | WP_003640409.1 or WP_013355225.1 | -
b-ketoacyl synthetase (Iso-C14:0) | 12 H+ + 8 NADPH + 4 Malonyl-acyl-carrierprotein- + Iso-C6:0 ACP => 4 H2O + 4 CO2 + 8 NADP + 4 ACP + Iso-C14:0 ACP | cytosol | 2.3.1.179, 2.3.1.41 | WP_003644335.1 | -
b-ketoacyl synthetase (Iso-C15:0) | 12 H+ + 8 NADPH + 4 Malonyl-acyl-carrierprotein- + Iso-C7:0 ACP => 4 H2O + 4 CO2 + 8 NADP + 4 ACP + iso-C15:0 ACP | cytosol | 2.3.1.179, 2.3.1.41 | WP_003644335.1 | -
b-ketoacyl synthetase (C15:0) | 15 H+ + 10 NADPH + 5 Malonyl-acyl-carrierprotein- + Fatty Acid (n-C5:0 ACP) => 5 H2O + 5 CO2 + 10 NADP + 5 ACP + pentadecanoyl-ACP (n-C15:0ACP) | cytosol | 2.3.1.179, 2.3.1.41 | WP_003644335.1 | -
b-ketoacyl synthetase (Iso-C16:0) | 15 H+ + 10 NADPH + 5 Malonyl-acyl-carrierprotein- + Iso-C6:0 ACP => 5 H2O + 5 CO2 + 10 NADP + 5 ACP + Iso-C16:0 ACP | cytosol | 2.3.1.179, 2.3.1.41 | WP_003644335.1 | -
b-ketoacyl synthetase (C17:0) | 18 H+ + 12 NADPH + 6 Malonyl-acyl-carrierprotein- + Fatty Acid (n-C5:0 ACP) => 6 H2O + 6 CO2 + 12 NADP + 6 ACP + heptadecanoyl-ACP (n-C17:0ACP) | cytosol | 2.3.1.179, 2.3.1.41 | WP_003644335.1 | -
MALONYL-ACPDECARBOX-RXN | H+ + Malonyl-acyl-carrierprotein- => CO2 + Acetyl-ACP | cytosol | 2.3.1.179, 2.3.1.41 | WP_003644335.1 | -

Genes: WP_003640707.1, WP_003644338.1, WP_003640408.1, WP_003640409.1, WP_003644335.1, WP_013355225.1